2014_5_22_model (marichards/methanococcus): Purine metabolism
Organism: an organism or community that the file does not name
31 reactions and 24 genes.
The model file names no subsystems; reactions are grouped by the subsystem or pathway that their identifiers have in BiGG, VMH, KEGG or MetaCyc, so a group may be only a fragment of its pathway.

1. Ribonucleotide reductase: ATP, EC 1.17.4.2
   Reduced thioredoxin + ATP => Oxidized thioredoxin + H2O + dATP  (cytosol)
   Genes: mmp0227

2. ATP:nucleoside-diphosphate phosphatransferase, EC 2.7.4.6
   ATP + dADP <=> ADP + dATP  (cytosol)
   Genes: mmp0283

3. ATP:inosine 5'-phosphotransferase, EC 2.7.1.73
   ATP + Inosine <=> ADP + IMP  (cytosol)
   Genes: mmp0418

4. IMP 1,2-hydrolase (decyclizing), EC 2.1.2.3, 3.5.4.10
   H2O + IMP <=> FAICAR  (cytosol)
   Genes: mmp1373 or mmp1310

5. IMP:NAD+ oxidoreductase, EC 1.1.1.205
   H2O + NAD + IMP <=> H + NADH + XMP  (cytosol)
   Genes: mmp0133

6. Xanthosine-5'-phosphate:L-glutamine amido-ligase (AMP-forming), EC 6.3.5.2
   H2O + ATP + L-Glutamine + XMP => H + PPi + L-Glutamate + AMP + GMP  (cytosol)
   Genes: mmp894 and mmp1445

7. ATP:inosine 5'-phosphotransferase, EC 2.7.1.73
   ATP + Guanosine <=> ADP + GMP  (cytosol)
   Genes: mmp0418

8. IMP:L-aspartate ligase (GDP-forming), EC 6.3.4.4
   L-Aspartate + GTP + IMP => 2 H + Phosphate + Adenylosuccinate + GDP  (cytosol)
   Genes: mmp1432

9. N6-(1,2-Dicarboxyethyl)AMP AMP-lyase, EC 4.3.2.2
   Adenylosuccinate <=> Fumarate + AMP  (cytosol)
   Genes: mmp0971

10. 1-(5'-Phosphoribosyl)-5-amino-4-(N-succinocarboxamide)-imidazole, EC 4.3.2.2
   SAICAR <=> Fumarate + AICAR  (cytosol)
   Genes: mmp0971

11. 10-Formyltetrahydrofolate:5'-phosphoribosyl-5-amino-4-, EC 2.1.2.3
   AICAR + 10-Formyltetrahydrofolate => FAICAR + Tetrahydrofolate  (cytosol)

12. 10-Formyltetrahydrofolate:5'-phosphoribosylglycinamide, EC 2.1.2.2
   H + N-Formyl-GAR + Tetrahydrofolate => GAR + 10-Formyltetrahydrofolate  (cytosol)
   Genes: mmp0178 or mmp0179

13. 1-(5-Phosphoribosyl)-5-amino-4-carboxyimidazole:L-aspartate ligase, EC 6.3.2.6
   5'-Phosphoribosyl-4-carboxy-5-aminoimidazole + ATP + L-Aspartate => 2 H + Phosphate + ADP + SAICAR  (cytosol)
   Genes: mmp0540

14. 5'-Phosphoribosylformylglycinamide:L-glutamine amido-ligase, EC 6.3.5.3
   H2O + ATP + L-Glutamine + N-Formyl-GAR => H + Phosphate + ADP + 5'-Phosphoribosylformylglycinamidine + L-Glutamate  (cytosol)
   Genes: mmp0178 and (mmp0179 or mmp0882) and mmp0179

15. 2-(Formamido)-N1-(5-phosphoribosyl)acetamidine cyclo-ligase, EC 6.3.3.1
   ATP + 5'-Phosphoribosylformylglycinamidine <=> H + Phosphate + ADP + AIR  (cytosol)
   Genes: mmp1254 or mmp0882

16. ADPribose ribophosphohydrolase, EC 3.6.1.-, 3.6.1.13, 3.6.1.21
   H2O + ADPribose => ribose-5-phosphate + AMP  (cytosol)
   Genes: mmp0339

17. 5'-Inosinate phosphoribohydrolase, EC 3.2.2.12
   ribose-5-phosphate + HYXN => H2O + IMP  (cytosol)

18. ATP:nucleoside-diphosphate phosphatransferase, EC 2.7.4.6
   ATP + IDP <=> ADP + ITP  (cytosol)
   Genes: mmp0283

19. Ribonucleotide reductase: GTP, EC 1.17.4.2
   Reduced thioredoxin + GTP => Oxidized thioredoxin + H2O + dGTP  (cytosol)
   Genes: mmp0227

20. ATP:nucleoside-diphosphate phosphatransferase, EC 2.7.4.6
   ATP + dGDP <=> ADP + dGTP  (cytosol)
   Genes: mmp0283

21. 5-Phosphoribosylamine:pyrophosphate phosphoribosyltransferase, EC 2.4.2.14
   H2O + L-Glutamine + PRPP => PPi + L-Glutamate + 5-Phosphoribosylamine  (cytosol)
   Genes: mmp1146

22. 5-Phospho-D-ribosylamine:glycine ligase (ADP-forming), EC 6.3.4.13
   ATP + Glycine + 5-Phosphoribosylamine => H + Phosphate + ADP + GAR  (cytosol)
   Genes: mmp0392

23. 1-(5-Phospho-D-ribosyl)-5-amino-4-imidazolecarboxylate carboxy-lyase, EC 4.1.1.21
   H + 5'-Phosphoribosyl-4-carboxy-5-aminoimidazole => CO2 + AIR  (cytosol)
   Genes: mmp0282

24. AMP:pyrophosphate phosphoribosyltransferase, EC 2.4.2.7, 2.4.2.8
   Adenine + PRPP => PPi + AMP  (cytosol)
   Genes: mmp0660 or mmp0145

25. ATP pyrophosphate-lyase (cyclizing), EC 4.6.1.1
   ATP => PPi + cAMP  (cytosol)
   Genes: mmp1064 or mmp1120

26. ATP:nucleoside-diphosphate phosphatransferase, EC 2.7.4.6
   ATP + GDP <=> ADP + GTP  (cytosol)
   Genes: mmp0283

27. ATP phosphohydrolase (protein-secreting), EC 3.6.1.15, 3.6.1.3, 3.6.1.5
   H2O + ATP => H + Phosphate + ADP  (cytosol)

28. rxn04457
   H + 5-Hydroxy-2-oxo-4-ureido-2_5-dihydro-1H-imidazole-5-carboxylate => CO2 + R-Allantoin  (cytosol)

29. rxn04456, EC 4.1.1.-
   H + 5-Hydroxy-2-oxo-4-ureido-2_5-dihydro-1H-imidazole-5-carboxylate => CO2 + Allantoin  (cytosol)

30. ATP:sulfate adenylyltransferase, EC 2.7.7.4
   H + ATP + Sulfate => PPi + APS  (cytosol)
   Genes: mmp0941

31. ATP:adenosine 5'-phosphotransferase, EC 2.7.1.20, 2.7.1.74
   ATP + Adenosine => ADP + AMP  (cytosol)
   Genes: mmp0418

Genes: mmp1254, mmp0882, mmp0227, mmp0418, mmp0283, mmp1373, mmp1310, mmp0971, mmp0540, mmp0178, mmp0179, mmp0339, mmp1146, mmp0133, mmp0282, mmp0660, mmp0145, mmp1432, mmp1064, mmp1120, mmp0392, mmp894, mmp1445, mmp0941